Keratan sulfate degradation in Homo sapiens (part 1 of 2)
Subsystem of ecModel (SysBioChalmers/EnzymeConstrained_humanModels), a genome-scale metabolic model of Homo sapiens. It holds 221 reactions and 20 genes.

- H2O + keratan sulfate I => pmet_HMR_7373 in the extracellular. (arm), encoded by FUCA2 or FUCA1.
- 1.6244e-05 prot_Q9BTY2 + pmet_HMR_7373 => 6-deoxy-L-galactose + keratan sulfate I, degradation product 1 in the extracellular. (No1), encoded by FUCA2.
- 1.6244e-05 prot_P04066 + pmet_HMR_7373 => 6-deoxy-L-galactose + keratan sulfate I, degradation product 1 in the extracellular. (No2), encoded by FUCA1.
- H2O + keratan sulfate I => pmet_HMR_7375 in the lysosome. (arm), encoded by FUCA2 or FUCA1.
- 1.6244e-05 prot_Q9BTY2 [extracellular] + pmet_HMR_7375 [lysosome] => 6-deoxy-L-galactose [lysosome] + keratan sulfate I, degradation product 1 [lysosome]. (No1), encoded by FUCA2.
- H2O [lysosome] + keratan sulfate I, degradation product 1 [lysosome] + 1.0684e-06 prot_P20933 [extracellular] => L-asparagine [lysosome] + keratan sulfate I, degradation product 2 [lysosome]. (No1), encoded by AGA.
- H2O [lysosome] + keratan sulfate I, degradation product 2 [lysosome] + 0.00013175 prot_Q8NFI3 [extracellular] => keratan sulfate I, degradation product 3 [lysosome] + N-acetylglucosamine [lysosome]. (No1), encoded by ENGASE.
- H2O + keratan sulfate I, degradation product 3 => pmet_HMR_7378 in the lysosome. (arm), encoded by (ENSG00000184494 or NEU1 or ENSG00000223957 or ENSG00000227129 or ENSG00000227315 or ENSG00000228691 or ENSG00000234343 or ENSG00000234846) and CTSA and GALNS and GLB1.
- 1.2077e-05 prot_Q99519 [extracellular] + pmet_HMR_7378 [lysosome] => keratan sulfate I, degradation product 4 [lysosome] + N-acetylneuraminate [lysosome]. (No1), encoded by ENSG00000184494.
- H2O + keratan sulfate I, degradation product 4 => pmet_HMR_7379 in the lysosome. (arm), encoded by (ENSG00000184494 or NEU1 or ENSG00000223957 or ENSG00000227129 or ENSG00000227315 or ENSG00000228691 or ENSG00000234343 or ENSG00000234846) and CTSA and GALNS and GLB1.
- 1.2077e-05 prot_Q99519 [extracellular] + pmet_HMR_7379 [lysosome] => H+ [lysosome] + keratan sulfate I, degradation product 5 [lysosome] + sulfate [lysosome]. (No1), encoded by ENSG00000184494.
- 2 H2O + keratan sulfate I, degradation product 5 => pmet_HMR_7380 in the lysosome. (arm), encoded by (ENSG00000184494 or NEU1 or ENSG00000223957 or ENSG00000227129 or ENSG00000227315 or ENSG00000228691 or ENSG00000234343 or ENSG00000234846) and CTSA and GALNS and GLB1.
- 1.2077e-05 prot_Q99519 [extracellular] + pmet_HMR_7380 [lysosome] => 2 galactose [lysosome] + keratan sulfate I, degradation product 6 [lysosome]. (No1), encoded by ENSG00000184494.
- H2O [lysosome] + keratan sulfate I, degradation product 6 [lysosome] + 0.00018077 prot_P15586 [extracellular] => H+ [lysosome] + keratan sulfate I, degradation product 7 [lysosome] + sulfate [lysosome]. (No1), encoded by GNS.
- 2 H2O + keratan sulfate I, degradation product 7 => pmet_HMR_7383 in the lysosome. (arm), encoded by HEXB or HEXD or HEXA.
- 2.0032e-07 prot_P07686 [extracellular] + pmet_HMR_7383 [lysosome] => keratan sulfate I, degradation product 8 [lysosome] + 2 N-acetylglucosamine [lysosome]. (No1), encoded by HEXB.
- H2O + keratan sulfate I, degradation product 8 => pmet_HMR_7384 in the lysosome. (arm), encoded by (ENSG00000184494 or NEU1 or ENSG00000223957 or ENSG00000227129 or ENSG00000227315 or ENSG00000228691 or ENSG00000234343 or ENSG00000234846) and CTSA and GALNS and GLB1.
- 1.2077e-05 prot_Q99519 [extracellular] + pmet_HMR_7384 [lysosome] => galactose [lysosome] + keratan sulfate I, degradation product 9 [lysosome]. (No1), encoded by ENSG00000184494.
- H2O [lysosome] + keratan sulfate I, degradation product 9 [lysosome] + 0.00018077 prot_P15586 [extracellular] => H+ [lysosome] + keratan sulfate I, degradation product 10 [lysosome] + sulfate [lysosome]. (No1), encoded by GNS.
- H2O + keratan sulfate I, degradation product 10 => pmet_HMR_7386 in the lysosome. (arm), encoded by HEXB or HEXD or HEXA.
- 2.0032e-07 prot_P07686 [extracellular] + pmet_HMR_7386 [lysosome] => keratan sulfate I, degradation product 11 [lysosome] + N-acetylglucosamine [lysosome]. (No1), encoded by HEXB.
- H2O + keratan sulfate I, degradation product 11 => pmet_HMR_7388 in the lysosome. (arm), encoded by (ENSG00000184494 or NEU1 or ENSG00000223957 or ENSG00000227129 or ENSG00000227315 or ENSG00000228691 or ENSG00000234343 or ENSG00000234846) and CTSA and GALNS and GLB1.
- 1.2077e-05 prot_Q99519 [extracellular] + pmet_HMR_7388 [lysosome] => galactose [lysosome] + keratan sulfate I, degradation product 12 [lysosome]. (No1), encoded by ENSG00000184494.
- H2O [lysosome] + keratan sulfate I, degradation product 12 [lysosome] + 0.00018077 prot_P15586 [extracellular] => H+ [lysosome] + keratan sulfate I, degradation product 13 [lysosome] + sulfate [lysosome]. (No1), encoded by GNS.
- H2O + keratan sulfate I, degradation product 13 => pmet_HMR_7390 in the lysosome. (arm), encoded by HEXB or HEXD or HEXA.
- 2.0032e-07 prot_P07686 [extracellular] + pmet_HMR_7390 [lysosome] => keratan sulfate I, degradation product 14 [lysosome] + N-acetylglucosamine [lysosome]. (No1), encoded by HEXB.
- H2O + keratan sulfate I, degradation product 14 => pmet_HMR_7392 in the lysosome. (arm), encoded by (ENSG00000184494 or NEU1 or ENSG00000223957 or ENSG00000227129 or ENSG00000227315 or ENSG00000228691 or ENSG00000234343 or ENSG00000234846) and CTSA and GALNS and GLB1.
- 1.2077e-05 prot_Q99519 [extracellular] + pmet_HMR_7392 [lysosome] => galactose [lysosome] + keratan sulfate I, degradation product 15 [lysosome]. (No1), encoded by ENSG00000184494.
- H2O [lysosome] + keratan sulfate I, degradation product 15 [lysosome] + 0.00018077 prot_P15586 [extracellular] => H+ [lysosome] + keratan sulfate I, degradation product 16 [lysosome] + sulfate [lysosome]. (No1), encoded by GNS.
- H2O + keratan sulfate I, degradation product 16 => pmet_HMR_7394 in the lysosome. (arm), encoded by HEXB or HEXD or HEXA.
- 2.0032e-07 prot_P07686 [extracellular] + pmet_HMR_7394 [lysosome] => keratan sulfate I, degradation product 17 [lysosome] + N-acetylglucosamine [lysosome]. (No1), encoded by HEXB.
- H2O + keratan sulfate I, degradation product 17 => pmet_HMR_7396 in the lysosome. (arm), encoded by (ENSG00000184494 or NEU1 or ENSG00000223957 or ENSG00000227129 or ENSG00000227315 or ENSG00000228691 or ENSG00000234343 or ENSG00000234846) and CTSA and GALNS and GLB1.
- 1.2077e-05 prot_Q99519 [extracellular] + pmet_HMR_7396 [lysosome] => galactose [lysosome] + keratan sulfate I, degradation product 18 [lysosome]. (No1), encoded by ENSG00000184494.
- H2O [lysosome] + keratan sulfate I, degradation product 18 [lysosome] + 0.00018077 prot_P15586 [extracellular] => H+ [lysosome] + keratan sulfate I, degradation product 19 [lysosome] + sulfate [lysosome]. (No1), encoded by GNS.
- H2O + keratan sulfate I, degradation product 19 => pmet_HMR_7399 in the lysosome. (arm), encoded by HEXB or HEXD or HEXA.
- 2.0032e-07 prot_P07686 [extracellular] + pmet_HMR_7399 [lysosome] => keratan sulfate I, degradation product 20 [lysosome] + N-acetylglucosamine [lysosome]. (No1), encoded by HEXB.
- H2O + keratan sulfate I, degradation product 20 => pmet_HMR_7400 in the lysosome. (arm), encoded by (ENSG00000184494 or NEU1 or ENSG00000223957 or ENSG00000227129 or ENSG00000227315 or ENSG00000228691 or ENSG00000234343 or ENSG00000234846) and CTSA and GALNS and GLB1.
- 1.2077e-05 prot_Q99519 [extracellular] + pmet_HMR_7400 [lysosome] => galactose [lysosome] + keratan sulfate I, degradation product 21 [lysosome]. (No1), encoded by ENSG00000184494.
- H2O [lysosome] + keratan sulfate I, degradation product 21 [lysosome] + 0.00018077 prot_P15586 [extracellular] => H+ [lysosome] + keratan sulfate I, degradation product 22 [lysosome] + sulfate [lysosome]. (No1), encoded by GNS.
- H2O + keratan sulfate I, degradation product 22 => pmet_HMR_7402 in the lysosome. (arm), encoded by HEXB or HEXD or HEXA.
- 2.0032e-07 prot_P07686 [extracellular] + pmet_HMR_7402 [lysosome] => keratan sulfate I, degradation product 23 [lysosome] + N-acetylglucosamine [lysosome]. (No1), encoded by HEXB.
- H2O + keratan sulfate I, degradation product 23 => pmet_HMR_7404 in the lysosome. (arm), encoded by (ENSG00000184494 or NEU1 or ENSG00000223957 or ENSG00000227129 or ENSG00000227315 or ENSG00000228691 or ENSG00000234343 or ENSG00000234846) and CTSA and GALNS and GLB1.
- 1.2077e-05 prot_Q99519 [extracellular] + pmet_HMR_7404 [lysosome] => galactose [lysosome] + keratan sulfate I, degradation product 24 [lysosome]. (No1), encoded by ENSG00000184494.
- H2O [lysosome] + keratan sulfate I, degradation product 24 [lysosome] + 0.00018077 prot_P15586 [extracellular] => H+ [lysosome] + keratan sulfate I, degradation product 25 [lysosome] + sulfate [lysosome]. (No1), encoded by GNS.
- H2O + keratan sulfate I, degradation product 25 => pmet_HMR_7406 in the lysosome. (arm), encoded by HEXB or HEXD or HEXA.
- 2.0032e-07 prot_P07686 [extracellular] + pmet_HMR_7406 [lysosome] => keratan sulfate I, degradation product 26 [lysosome] + N-acetylglucosamine [lysosome]. (No1), encoded by HEXB.
- H2O + keratan sulfate I, degradation product 26 => pmet_HMR_7408 in the lysosome. (arm), encoded by (ENSG00000184494 or NEU1 or ENSG00000223957 or ENSG00000227129 or ENSG00000227315 or ENSG00000228691 or ENSG00000234343 or ENSG00000234846) and CTSA and GALNS and GLB1.
- 1.2077e-05 prot_Q99519 [extracellular] + pmet_HMR_7408 [lysosome] => galactose [lysosome] + keratan sulfate I, degradation product 27 [lysosome]. (No1), encoded by ENSG00000184494.
- H2O [lysosome] + keratan sulfate I, degradation product 27 [lysosome] + 0.00018077 prot_P15586 [extracellular] => H+ [lysosome] + keratan sulfate I, degradation product 28 [lysosome] + sulfate [lysosome]. (No1), encoded by GNS.
- H2O + keratan sulfate I, degradation product 28 => pmet_HMR_7410 in the lysosome. (arm), encoded by HEXB or HEXD or HEXA.
- 2.0032e-07 prot_P07686 [extracellular] + pmet_HMR_7410 [lysosome] => keratan sulfate I, degradation product 29 [lysosome] + N-acetylglucosamine [lysosome]. (No1), encoded by HEXB.
- H2O + keratan sulfate I, degradation product 29 => pmet_HMR_7412 in the lysosome. (arm), encoded by (ENSG00000184494 or NEU1 or ENSG00000223957 or ENSG00000227129 or ENSG00000227315 or ENSG00000228691 or ENSG00000234343 or ENSG00000234846) and CTSA and GALNS and GLB1.
- 1.2077e-05 prot_Q99519 [extracellular] + pmet_HMR_7412 [lysosome] => galactose [lysosome] + keratan sulfate I, degradation product 30 [lysosome]. (No1), encoded by ENSG00000184494.
- H2O [lysosome] + keratan sulfate I, degradation product 30 [lysosome] + 0.00018077 prot_P15586 [extracellular] => H+ [lysosome] + keratan sulfate I, degradation product 31 [lysosome] + sulfate [lysosome]. (No1), encoded by GNS.
- H2O + keratan sulfate I, degradation product 31 => pmet_HMR_7414 in the lysosome. (arm), encoded by HEXB or HEXD or HEXA.
- 2.0032e-07 prot_P07686 [extracellular] + pmet_HMR_7414 [lysosome] => keratan sulfate I, degradation product 32 [lysosome] + N-acetylglucosamine [lysosome]. (No1), encoded by HEXB.
- H2O + keratan sulfate I, degradation product 32 => pmet_HMR_7416 in the lysosome. (arm), encoded by (ENSG00000184494 or NEU1 or ENSG00000223957 or ENSG00000227129 or ENSG00000227315 or ENSG00000228691 or ENSG00000234343 or ENSG00000234846) and CTSA and GALNS and GLB1.
- 1.2077e-05 prot_Q99519 [extracellular] + pmet_HMR_7416 [lysosome] => galactose [lysosome] + keratan sulfate I, degradation product 33 [lysosome]. (No1), encoded by ENSG00000184494.
- H2O [lysosome] + keratan sulfate I, degradation product 33 [lysosome] + 0.00018077 prot_P15586 [extracellular] => H+ [lysosome] + keratan sulfate I, degradation product 34 [lysosome] + sulfate [lysosome]. (No1), encoded by GNS.
- H2O + keratan sulfate I, degradation product 34 => pmet_HMR_7419 in the lysosome. (arm), encoded by HEXB or HEXD or HEXA.
- 2.0032e-07 prot_P07686 [extracellular] + pmet_HMR_7419 [lysosome] => keratan sulfate I, degradation product 35 [lysosome] + N-acetylglucosamine [lysosome]. (No1), encoded by HEXB.
- H2O + keratan sulfate I, degradation product 35 => pmet_HMR_7420 in the lysosome. (arm), encoded by (ENSG00000184494 or NEU1 or ENSG00000223957 or ENSG00000227129 or ENSG00000227315 or ENSG00000228691 or ENSG00000234343 or ENSG00000234846) and CTSA and GALNS and GLB1.
- 1.2077e-05 prot_Q99519 [extracellular] + pmet_HMR_7420 [lysosome] => galactose [lysosome] + keratan sulfate I, degradation product 36 [lysosome]. (No1), encoded by ENSG00000184494.
- H2O [lysosome] + keratan sulfate I, degradation product 36 [lysosome] + 0.00018077 prot_P15586 [extracellular] => H+ [lysosome] + keratan sulfate I, degradation product 37 [lysosome] + sulfate [lysosome]. (No1), encoded by GNS.
- H2O + keratan sulfate I, degradation product 37 => pmet_HMR_7422 in the lysosome. (arm), encoded by HEXB or HEXD or HEXA.
- 2.0032e-07 prot_P07686 [extracellular] + pmet_HMR_7422 [lysosome] => keratan sulfate I, degradation product 38 [lysosome] + N-acetylglucosamine [lysosome]. (No1), encoded by HEXB.
- H2O + keratan sulfate I, degradation product 38 => pmet_HMR_7424 in the lysosome. (arm), encoded by (ENSG00000184494 or NEU1 or ENSG00000223957 or ENSG00000227129 or ENSG00000227315 or ENSG00000228691 or ENSG00000234343 or ENSG00000234846) and CTSA and GALNS and GLB1.
- 1.2077e-05 prot_Q99519 [extracellular] + pmet_HMR_7424 [lysosome] => galactose [lysosome] + keratan sulfate I, degradation product 39 [lysosome]. (No1), encoded by ENSG00000184494.
- H2O + keratan sulfate I, degradation product 39 => pmet_HMR_7425 in the lysosome. (arm), encoded by HEXB or HEXD or HEXA.
- 2.0032e-07 prot_P07686 [extracellular] + pmet_HMR_7425 [lysosome] => keratan sulfate I, degradation product 40 [lysosome] + N-acetylglucosamine [lysosome]. (No1), encoded by HEXB.
- H2O + keratan sulfate I, degradation product 40 => pmet_HMR_7426 in the lysosome. (arm), encoded by (ENSG00000184494 or NEU1 or ENSG00000223957 or ENSG00000227129 or ENSG00000227315 or ENSG00000228691 or ENSG00000234343 or ENSG00000234846) and CTSA and GALNS and GLB1.
- 1.2077e-05 prot_Q99519 [extracellular] + pmet_HMR_7426 [lysosome] => galactose [lysosome] + keratan sulfate I, degradation product 41 [lysosome]. (No1), encoded by ENSG00000184494.
- H2O + keratan sulfate I, degradation product 41 => pmet_HMR_7427 in the lysosome. (arm), encoded by HEXB or HEXD or HEXA.
- 2.0032e-07 prot_P07686 [extracellular] + pmet_HMR_7427 [lysosome] => (alpha-D-mannosyl)2-beta-D-mannosyl-N-acetylglucosamine [lysosome] + N-acetylglucosamine [lysosome]. (No1), encoded by HEXB.
- 2.0032e-07 prot_Q8WVB3 [extracellular] + pmet_HMR_7427 [lysosome] => (alpha-D-mannosyl)2-beta-D-mannosyl-N-acetylglucosamine [lysosome] + N-acetylglucosamine [lysosome]. (No2), encoded by HEXD.
- 2.0032e-07 prot_P06865 [extracellular] + pmet_HMR_7427 [lysosome] => (alpha-D-mannosyl)2-beta-D-mannosyl-N-acetylglucosamine [lysosome] + N-acetylglucosamine [lysosome]. (No3), encoded by HEXA.
- 1.5632e-07 prot_P16278 [extracellular] + 1.5632e-07 prot_P10619 [extracellular] + 1.5632e-07 prot_Q99519 [extracellular] + 1.5632e-07 prot_P34059 [extracellular] + pmet_HMR_7426 [lysosome] => galactose [lysosome] + keratan sulfate I, degradation product 41 [lysosome]. (No2), encoded by NEU1.
- 2.0032e-07 prot_Q8WVB3 [extracellular] + pmet_HMR_7425 [lysosome] => keratan sulfate I, degradation product 40 [lysosome] + N-acetylglucosamine [lysosome]. (No2), encoded by HEXD.
- 2.0032e-07 prot_P06865 [extracellular] + pmet_HMR_7425 [lysosome] => keratan sulfate I, degradation product 40 [lysosome] + N-acetylglucosamine [lysosome]. (No3), encoded by HEXA.
- 1.5632e-07 prot_P16278 [extracellular] + 1.5632e-07 prot_P10619 [extracellular] + 1.5632e-07 prot_Q99519 [extracellular] + 1.5632e-07 prot_P34059 [extracellular] + pmet_HMR_7424 [lysosome] => galactose [lysosome] + keratan sulfate I, degradation product 39 [lysosome]. (No2), encoded by NEU1.
- 2.0032e-07 prot_Q8WVB3 [extracellular] + pmet_HMR_7422 [lysosome] => keratan sulfate I, degradation product 38 [lysosome] + N-acetylglucosamine [lysosome]. (No2), encoded by HEXD.
- 2.0032e-07 prot_P06865 [extracellular] + pmet_HMR_7422 [lysosome] => keratan sulfate I, degradation product 38 [lysosome] + N-acetylglucosamine [lysosome]. (No3), encoded by HEXA.
- 2 H2O + keratan sulfate I, degradation product 36 => pmet_HMR_7423 in the lysosome. (arm), encoded by HEXB or HEXD or HEXA.
- 2.0032e-07 prot_P07686 [extracellular] + pmet_HMR_7423 [lysosome] => H+ [lysosome] + keratan sulfate I, degradation product 38 [lysosome] + N-acetylglucosamine [lysosome] + sulfate [lysosome]. (No1), encoded by HEXB.
- 2.0032e-07 prot_Q8WVB3 [extracellular] + pmet_HMR_7423 [lysosome] => H+ [lysosome] + keratan sulfate I, degradation product 38 [lysosome] + N-acetylglucosamine [lysosome] + sulfate [lysosome]. (No2), encoded by HEXD.
- 2.0032e-07 prot_P06865 [extracellular] + pmet_HMR_7423 [lysosome] => H+ [lysosome] + keratan sulfate I, degradation product 38 [lysosome] + N-acetylglucosamine [lysosome] + sulfate [lysosome]. (No3), encoded by HEXA.
- 1.5632e-07 prot_P16278 [extracellular] + 1.5632e-07 prot_P10619 [extracellular] + 1.5632e-07 prot_Q99519 [extracellular] + 1.5632e-07 prot_P34059 [extracellular] + pmet_HMR_7420 [lysosome] => galactose [lysosome] + keratan sulfate I, degradation product 36 [lysosome]. (No2), encoded by NEU1.
- 2.0032e-07 prot_Q8WVB3 [extracellular] + pmet_HMR_7419 [lysosome] => keratan sulfate I, degradation product 35 [lysosome] + N-acetylglucosamine [lysosome]. (No2), encoded by HEXD.
- 2.0032e-07 prot_P06865 [extracellular] + pmet_HMR_7419 [lysosome] => keratan sulfate I, degradation product 35 [lysosome] + N-acetylglucosamine [lysosome]. (No3), encoded by HEXA.
- 2 H2O + keratan sulfate I, degradation product 33 => pmet_HMR_7418 in the lysosome. (arm), encoded by HEXB or HEXD or HEXA.
- 2.0032e-07 prot_P07686 [extracellular] + pmet_HMR_7418 [lysosome] => H+ [lysosome] + keratan sulfate I, degradation product 35 [lysosome] + N-acetylglucosamine [lysosome] + sulfate [lysosome]. (No1), encoded by HEXB.
- 2.0032e-07 prot_Q8WVB3 [extracellular] + pmet_HMR_7418 [lysosome] => H+ [lysosome] + keratan sulfate I, degradation product 35 [lysosome] + N-acetylglucosamine [lysosome] + sulfate [lysosome]. (No2), encoded by HEXD.
- 2.0032e-07 prot_P06865 [extracellular] + pmet_HMR_7418 [lysosome] => H+ [lysosome] + keratan sulfate I, degradation product 35 [lysosome] + N-acetylglucosamine [lysosome] + sulfate [lysosome]. (No3), encoded by HEXA.
- 1.5632e-07 prot_P16278 [extracellular] + 1.5632e-07 prot_P10619 [extracellular] + 1.5632e-07 prot_Q99519 [extracellular] + 1.5632e-07 prot_P34059 [extracellular] + pmet_HMR_7416 [lysosome] => galactose [lysosome] + keratan sulfate I, degradation product 33 [lysosome]. (No2), encoded by NEU1.
- 2.0032e-07 prot_Q8WVB3 [extracellular] + pmet_HMR_7414 [lysosome] => keratan sulfate I, degradation product 32 [lysosome] + N-acetylglucosamine [lysosome]. (No2), encoded by HEXD.
- 2.0032e-07 prot_P06865 [extracellular] + pmet_HMR_7414 [lysosome] => keratan sulfate I, degradation product 32 [lysosome] + N-acetylglucosamine [lysosome]. (No3), encoded by HEXA.
- 2 H2O + keratan sulfate I, degradation product 30 => pmet_HMR_7415 in the lysosome. (arm), encoded by HEXB or HEXD or HEXA.
- 2.0032e-07 prot_P07686 [extracellular] + pmet_HMR_7415 [lysosome] => H+ [lysosome] + keratan sulfate I, degradation product 32 [lysosome] + N-acetylglucosamine [lysosome] + sulfate [lysosome]. (No1), encoded by HEXB.
- 2.0032e-07 prot_Q8WVB3 [extracellular] + pmet_HMR_7415 [lysosome] => H+ [lysosome] + keratan sulfate I, degradation product 32 [lysosome] + N-acetylglucosamine [lysosome] + sulfate [lysosome]. (No2), encoded by HEXD.
- 2.0032e-07 prot_P06865 [extracellular] + pmet_HMR_7415 [lysosome] => H+ [lysosome] + keratan sulfate I, degradation product 32 [lysosome] + N-acetylglucosamine [lysosome] + sulfate [lysosome]. (No3), encoded by HEXA.
- 1.5632e-07 prot_P16278 [extracellular] + 1.5632e-07 prot_P10619 [extracellular] + 1.5632e-07 prot_Q99519 [extracellular] + 1.5632e-07 prot_P34059 [extracellular] + pmet_HMR_7412 [lysosome] => galactose [lysosome] + keratan sulfate I, degradation product 30 [lysosome]. (No2), encoded by NEU1.
- 2.0032e-07 prot_Q8WVB3 [extracellular] + pmet_HMR_7410 [lysosome] => keratan sulfate I, degradation product 29 [lysosome] + N-acetylglucosamine [lysosome]. (No2), encoded by HEXD.
- 2.0032e-07 prot_P06865 [extracellular] + pmet_HMR_7410 [lysosome] => keratan sulfate I, degradation product 29 [lysosome] + N-acetylglucosamine [lysosome]. (No3), encoded by HEXA.
- 2 H2O + keratan sulfate I, degradation product 27 => pmet_HMR_7411 in the lysosome. (arm), encoded by HEXB or HEXD or HEXA.
- 2.0032e-07 prot_P07686 [extracellular] + pmet_HMR_7411 [lysosome] => H+ [lysosome] + keratan sulfate I, degradation product 29 [lysosome] + N-acetylglucosamine [lysosome] + sulfate [lysosome]. (No1), encoded by HEXB.
- 2.0032e-07 prot_Q8WVB3 [extracellular] + pmet_HMR_7411 [lysosome] => H+ [lysosome] + keratan sulfate I, degradation product 29 [lysosome] + N-acetylglucosamine [lysosome] + sulfate [lysosome]. (No2), encoded by HEXD.
- 2.0032e-07 prot_P06865 [extracellular] + pmet_HMR_7411 [lysosome] => H+ [lysosome] + keratan sulfate I, degradation product 29 [lysosome] + N-acetylglucosamine [lysosome] + sulfate [lysosome]. (No3), encoded by HEXA.
- 1.5632e-07 prot_P16278 [extracellular] + 1.5632e-07 prot_P10619 [extracellular] + 1.5632e-07 prot_Q99519 [extracellular] + 1.5632e-07 prot_P34059 [extracellular] + pmet_HMR_7408 [lysosome] => galactose [lysosome] + keratan sulfate I, degradation product 27 [lysosome]. (No2), encoded by NEU1.
- 2.0032e-07 prot_Q8WVB3 [extracellular] + pmet_HMR_7406 [lysosome] => keratan sulfate I, degradation product 26 [lysosome] + N-acetylglucosamine [lysosome]. (No2), encoded by HEXD.
- 2.0032e-07 prot_P06865 [extracellular] + pmet_HMR_7406 [lysosome] => keratan sulfate I, degradation product 26 [lysosome] + N-acetylglucosamine [lysosome]. (No3), encoded by HEXA.
- 2 H2O + keratan sulfate I, degradation product 24 => pmet_HMR_7407 in the lysosome. (arm), encoded by HEXB or HEXD or HEXA.
- 2.0032e-07 prot_P07686 [extracellular] + pmet_HMR_7407 [lysosome] => H+ [lysosome] + keratan sulfate I, degradation product 26 [lysosome] + N-acetylglucosamine [lysosome] + sulfate [lysosome]. (No1), encoded by HEXB.
- 2.0032e-07 prot_Q8WVB3 [extracellular] + pmet_HMR_7407 [lysosome] => H+ [lysosome] + keratan sulfate I, degradation product 26 [lysosome] + N-acetylglucosamine [lysosome] + sulfate [lysosome]. (No2), encoded by HEXD.
- 2.0032e-07 prot_P06865 [extracellular] + pmet_HMR_7407 [lysosome] => H+ [lysosome] + keratan sulfate I, degradation product 26 [lysosome] + N-acetylglucosamine [lysosome] + sulfate [lysosome]. (No3), encoded by HEXA.
- 1.5632e-07 prot_P16278 [extracellular] + 1.5632e-07 prot_P10619 [extracellular] + 1.5632e-07 prot_Q99519 [extracellular] + 1.5632e-07 prot_P34059 [extracellular] + pmet_HMR_7404 [lysosome] => galactose [lysosome] + keratan sulfate I, degradation product 24 [lysosome]. (No2), encoded by NEU1.
- 2.0032e-07 prot_Q8WVB3 [extracellular] + pmet_HMR_7402 [lysosome] => keratan sulfate I, degradation product 23 [lysosome] + N-acetylglucosamine [lysosome]. (No2), encoded by HEXD.